Path2Models BMID000000142037: Pyruvate metabolism
Organism: Clostridium botulinum (strain ATCC 19397 / Type A)
31 reactions and 55 genes.
The model assigns no subsystems; reactions are grouped by the KEGG pathway of their KEGG reaction, so a group may be only a fragment of its pathway. Arrows are two-way because the pipeline did not curate directions.

- H2O + fumarate(2-) <=> (S)-malate in the intracellular. (S)-malate hydro-lyase (fumarate-forming) (EC 4.2.1.2), encoded by CLB_3497 or CLB_3498 or MetaCyc_GH1E_3463_MONOMER.
- NAD(+) + (S)-malate <=> NADH(2-) + CO(2) + pyruvate in the intracellular. (S)-malate:NAD+ oxidoreductase (decarboxylating) (EC 1.1.1.38, 1.1.1.39, 1.1.1.40, 4.1.1.3), encoded by CLB_0251 or CLB_0289 or MetaCyc_GH1E_240_MONOMER or MetaCyc_GH1E_277_MONOMER.
- H(+) + H(+) + pyruvate + Thiamine diphosphate <=> CO(2) + 2-Hydroxyethyl-ThPP in the intracellular. pyruvate:thiamin diphosphate acetaldehydetransferase (decarboxylating) (EC 1.2.4.1, 2.2.1.6, 4.1.1.1), encoded by CLB_1647 or CLB_1648 or CLB_0739 or CLB_1650 or CLB_1651.
- H(+) + [Dihydrolipoyllysine-residue acetyltransferase] S-acetyldihydrolipoyllysine + Thiamine diphosphate <=> 2-Hydroxyethyl-ThPP + Enzyme N6-(lipoyl)lysine in the intracellular. R03270 (EC 1.2.4.1), encoded by CLB_1647 or CLB_1648 or CLB_0739 or CLB_1650 or CLB_1651.
- H(+) + NADH(2-) + Enzyme N6-(lipoyl)lysine <=> dihydrolipoylprotein + NAD(+) in the intracellular. enzyme N6-(dihydrolipoyl)lysine:NAD+ oxidoreductase (EC 1.8.1.4), encoded by CLB_0739 or CLB_1651 or CLB_3479 or CLB_3480 or CLB_1647 or CLB_1648 or CLB_1650.
- dihydrolipoylprotein + acetyl-CoA(4-) <=> CoA + [Dihydrolipoyllysine-residue acetyltransferase] S-acetyldihydrolipoyllysine in the intracellular. acetyl-CoA:enzyme N6-(dihydrolipoyl)lysine S-acetyltransferase (EC 2.3.1.12), encoded by CLB_1650 or CLB_0739 or CLB_1647 or CLB_1648 or CLB_1651.
- H2O + acetaldehyde + NAD(+) <=> 2 H(+) + NADH(2-) + acetate in the intracellular. Acetaldehyde:NAD+ oxidoreductase (EC 1.17.1.4, 1.2.1.18, 1.2.1.19, 1.2.1.21, 1.2.1.22, 1.2.1.24, 1.2.1.28, 1.2.1.3, 1.2.1.31, 1.2.1.32, 1.2.1.36, 1.2.1.39, 1.2.1.41, 1.2.1.46, 1.2.1.47, 1.2.1.48, 1.2.1.5, 1.2.1.69, 1.2.1.8, 1.5.1.12), encoded by CLB_1139 or MetaCyc_GH1E_1121_MONOMER or MetaCyc_GH1E_2033_MONOMER.
- acetyl phosphate(2-) + ADP <=> acetate + ATP in the intracellular. ATP:acetate phosphotransferase (EC 2.7.2.1, 2.7.2.15), encoded by CLB_2324 or MetaCyc_GH1E_2299_MONOMER.
- H2O + NADP(+) + acetaldehyde <=> 2 H(+) + acetate + NADPH in the intracellular. Acetaldehyde:NADP+ oxidoreductase (EC 1.2.1.3, 1.2.1.4, 1.2.1.5), encoded by CLB_1139.
- acetyl phosphate(2-) + phosphate <=> diphosphate(3-) + acetate in the intracellular. diphosphate:acetate phosphotransferase (EC 2.7.2.12), encoded by CLB_2324.
- CoA + acetate + ATP <=> acetyl-CoA(4-) + ADP + phosphate in the intracellular. Acetate:CoA ligase (ADP-forming) (EC 6.2.1.13), no gene assigned.
- CoA + acetoacetyl-CoA(4-) <=> 2 acetyl-CoA(4-) in the intracellular. Acetyl-CoA:acetyl-CoA C-acetyltransferase (EC 2.3.1.16, 2.3.1.9), encoded by CLB_3236.
- H(+) + NADH(2-) + acetyl-CoA(4-) <=> CoA + acetaldehyde + NAD(+) in the intracellular. acetaldehyde:NAD+ oxidoreductase (CoA-acetylating) (EC 1.2.1.10), encoded by CLB_0388 or CLB_2045 or MetaCyc_GH1E_1121_MONOMER or MetaCyc_GH1E_2033_MONOMER or MetaCyc_GH1E_2022_MONOMER.
- H(+) + NADH(2-) + pyruvate <=> (S)-lactate + NAD(+) in the intracellular. (S)-Lactate:NAD+ oxidoreductase (EC 1.1.1.27), encoded by CLB_1540 or MetaCyc_GH1E_1519_MONOMER.
- 2 H(+) + pyruvate + 2 ferrocytochrome c <=> (S)-lactate + 2 ferricytochrome c in the intracellular. (S)-Lactate:ferricytochrome-c 2-oxidoreductase (EC 1.1.2.3), encoded by CLB_1540.
- pyruvate + (S)-malate <=> (S)-lactate + oxaloacetate in the intracellular. (S)-Lactate:oxaloacetate oxidoreductase (EC 1.1.99.7), encoded by CLB_1540.
- pyruvate + ATP + bicarbonate <=> H(+) + oxaloacetate + ADP + phosphate in the intracellular. Pyruvate:carbon-dioxide ligase (ADP-forming) (EC 6.4.1.1), encoded by CLB_3368 or MetaCyc_GH1E_3333_MONOMER.
- H(+) + oxaloacetate <=> CO(2) + pyruvate in the intracellular. oxaloacetate carboxy-lyase (pyruvate-forming) (EC 1.1.1.38, 1.1.1.40, 4.1.1.-, 4.1.1.3), encoded by CLB_3368.
- H(+) + CO(2) + reduced ferredoxin + acetyl-CoA(4-) <=> CoA + oxidized ferredoxin + pyruvate in the intracellular. pyruvate:ferredoxin 2-oxidoreductase (CoA-acetylating) (EC 1.2.7.-, 1.2.7.1), encoded by CLB_1223 or CLB_2701 or CLB_0739 or CLB_1647 or CLB_1648 or CLB_1650 or CLB_1651 or CLB_2055 or CLB_3219 or CLB_3252 or MetaCyc_GH1E_1204_MONOMER or MetaCyc_GH1E_2670_MONOMER.
- pyruvate + ATP <=> H(+) + ADP + phosphoenolpyruvate in the intracellular. ATP:pyruvate 2-O-phosphotransferase (EC 2.7.1.40), encoded by CLB_3428 or CLB_2523 or MetaCyc_GH1E_3393_MONOMER.
- pyruvate + ATP + phosphate <=> H(+) + diphosphate(3-) + AMP + phosphoenolpyruvate in the intracellular. ATP:pyruvate,phosphate phosphotransferase (EC 2.7.9.1), encoded by CLB_2905 or MetaCyc_GH1E_2871_MONOMER.
- H2O + pyruvate + ATP <=> 2 H(+) + AMP + phosphoenolpyruvate + phosphate in the intracellular. ATP:pyruvate,water phosphotransferase (EC 2.7.9.2), encoded by CLB_2523 or CLB_3428 or MetaCyc_GH1E_2492_MONOMER.
- pyruvate + ribonucleoside triphosphate <=> ribonucleoside diphosphate + phosphoenolpyruvate in the intracellular. NTP:pyruvate O2-phosphotransferase (EC 2.7.1.40), encoded by CLB_3428 or CLB_2523.
- CO(2) + ADP + phosphoenolpyruvate <=> ATP + oxaloacetate in the intracellular. ATP:oxaloacetate carboxy-lyase (transphosphorylating;phosphoenolpyruvate-forming) (EC 4.1.1.49), no gene assigned.
- H(+) + NADH(2-) + oxaloacetate <=> NAD(+) + (S)-malate in the intracellular. (S)-malate:NAD+ oxidoreductase (EC 1.1.1.299, 1.1.1.37, 1.1.1.38), encoded by MetaCyc_GH1E_1519_MONOMER.
- CO(2) + pyruvate + NADPH <=> NADP(+) + (S)-malate in the intracellular. (S)-Malate:NADP+ oxidoreductase(oxaloacetate-decarboxylating) (EC 1.1.1.38, 1.1.1.39, 1.1.1.40, 4.1.1.3), encoded by MetaCyc_GH1E_240_MONOMER or MetaCyc_GH1E_277_MONOMER.
- H2O + acetyl-CoA(4-) + glyoxylate <=> H(+) + CoA + (S)-malate in the intracellular. acetyl-CoA:glyoxylate C-acetyltransferase (thioester-hydrolysing, carboxymethyl-forming) (EC 2.3.3.9, 4.1.3.2), no gene assigned.
- H(+) + NADH(2-) + pyruvate <=> (R)-lactate + NAD(+) in the intracellular. (R)-Lactate:NAD+ oxidoreductase (EC 1.1.1.28), encoded by CLB_3339 or CLB_3340 or MetaCyc_GH1E_3304_MONOMER or MetaCyc_GH1E_3305_MONOMER.
- CoA + pyruvate <=> acetyl-CoA(4-) + formate in the intracellular. Acetyl-CoA:formate C-acetyltransferase (EC 1.97.1.4, 2.3.1.54), encoded by CLB_2055 or CLB_3219 or CLB_3252 or CLB_0739 or CLB_1647 or CLB_1648 or CLB_1650 or CLB_1651 or MetaCyc_GH1E_2032_MONOMER or MetaCyc_GH1E_3185_MONOMER or MetaCyc_GH1E_3218_MONOMER.
- CoA + acetyl phosphate(2-) <=> acetyl-CoA(4-) + phosphate in the intracellular. acetyl-CoA:phosphate acetyltransferase (EC 2.3.1.8), encoded by CLB_2044 or CLB_2325 or MetaCyc_GH1E_3115_MONOMER or MetaCyc_GH1E_2300_MONOMER.
- H(+) + malonyl-CoA(5-) + ADP + phosphate <=> acetyl-CoA(4-) + ATP + bicarbonate in the intracellular. Acetyl-CoA:carbon-dioxide ligase (ADP-forming) (EC 6.4.1.2), encoded by CLB_3674 or CLB_3675 or CLB_3676 or CLB_3678.